One subsystem of B_uniformis_HM_715 (behzadk/ParaGEM), a genome-scale metabolic model of an organism or community that the file does not name: 3 reactions and 2 genes.
The model file names no subsystems; reactions are grouped by the subsystem or pathway that their identifiers have in BiGG, VMH, KEGG or MetaCyc, so a group may be only a fragment of its pathway.

1. B-ketoacyl synthetase (octadecanoate), EC 2.3.1.41
   Acetyl-CoA + 23 H+ + 8 Malonyl-CoA + 16 Nicotinamide adenine dinucleotide phosphate - reduced => 8 CO2 + 9 Coenzyme A + 7 H2O + 16 Nicotinamide adenine dinucleotide phosphate + Octadecanoate (n-C18:0)  (cytosol)
   Genes: EIY78159_1 and EIY81830_1

2. B-ketoacyl synthetase (n-C18:1)
   Acetyl-CoA + 22 H+ + 8 Malonyl-CoA + 15 Nicotinamide adenine dinucleotide phosphate - reduced => 8 CO2 + 9 Coenzyme A + 7 H2O + 15 Nicotinamide adenine dinucleotide phosphate + Octadecenoate (n-C18:1)  (cytosol)
   Genes: EIY78159_1 and EIY81830_1

3. B-ketoacyl synthetase (n-C16:1)
   Acetyl-CoA + 19 H+ + 7 Malonyl-CoA + 13 Nicotinamide adenine dinucleotide phosphate - reduced => 7 CO2 + 8 Coenzyme A + 6 H2O + Hexadecenoate (n-C16:1) + 13 Nicotinamide adenine dinucleotide phosphate  (cytosol)
   Genes: EIY78159_1 and EIY81830_1

Genes: EIY78159_1, EIY81830_1

Subsystem: Fatty acid synthesis